Glycosphingolipid metabolism in Homo sapiens
Subsystem of blankName (saracardoso/Metabolic_Models), a genome-scale metabolic model of Homo sapiens. It holds 21 reactions and 78 genes.

1. MAR00787, EC 3.2.1.45
   glucosylceramide pool + H2O -> ceramide pool + glucose  (lysosome)
   Genes: GBA1 or SAPCD1

2. MAR00794, EC 3.1.6.2
   dehydroepiandrosterone sulfate + H2O -> dehydroepiandrosterone + H+ + sulfate  (cytosol)
   Genes: STS

3. MAR00797, EC 3.1.4.12
   H2O + SM pool -> ceramide pool + H+ + phosphocholine  (lysosome)
   Genes: SMPD3 or SMPD2 or SMPD4 or SMPD1 or ENPP7 Closed in the default model.

4. MAR00808, EC 3.2.1.52
   globoside + H2O -> globotriaosylceramide + N-acetylgalactosamine  (lysosome)
   Genes: HEXB or HEXD or HEXA

5. MAR00804, EC 3.2.1.52
   globotriaosylceramide + H2O -> galactose + LacCer pool  (lysosome)
   Genes: HEXB or HEXD or HEXA

6. MAR00832, EC 3.2.1.23
   GM1 + H2O -> galactose + GM2  (lysosome)
   Genes: LCT and GLB1L and GLB1 and TMPPE Closed in the default model.

7. MAR00835
   GM2 + GM2A -> GM2A-GM2  (lysosome)
   Genes: GM2A

8. MAR00836, EC 3.2.1.52
   GM2A-GM2 + H2O -> GM2A + GM3 + N-acetylgalactosamine  (lysosome)
   Genes: HEXB or HEXD or HEXA

9. MAR00826, EC 3.2.1.18
   GM3 + H2O -> LacCer pool + N-acetylneuraminate  (lysosome)
   Genes: NEU2 or NEU3 or NEU4 or NEU1

10. MAR00914, EC 3.2.1.46
   H2O + psychosine -> galactose + sphingosine  (lysosome)
   Genes: GALC
   Evidence: PMID 8281145

11. MAR00919, EC 2.4.1.45
   ceramide pool + UDP-galactose -> D-galactosyl-N-acylsphingosine + H+ + UDP  (cytosol)
   Genes: UGT8
   Evidence: PMID 9125199, 423891, 423891, 423891, 9125199, 9125199

12. MAR00924, EC 2.4.1.-
   D-galactosyl-N-acylsphingosine + UDP-galactose -> digalactosylceramide + H+ + UDP  (cytosol)
   Genes: GLT8D1 or B4GALT7 or PIGV or PIGB or POMGNT1 or B4GALT1 or UGGT2 or GALNTL5 or GALNT7 or B4GALT2 or A4GNT or B4GALT6 or PIGZ or GLT8D2 or B4GALT4 or GCNT7 or STT3A or UGGT1 or B4GALNT3 or PIGM or OGT or GBGT1 or B3GNT7 or B4GALT5 or B4GALT3 or B3GALT2 or B3GALNT2 or POGLUT1 or STT3B or B4GALNT2 or MGAT5B or B3GNT2 or B3GALT1 or FUT9 or POFUT3 or QTGAL or B3GNT4 or B3GNT5 or B3GNT8 or B3GNT3 or FUT7 or B4GALNT4 or B3GALT5 or B3GLCT or ALG1L1P or FUT4 or POFUT4 or B3GNT6 or GLT6D1 or MGAT4D or B3GNT9 or ALG1L2
   Evidence: PMID 7930586, 7930586, 7930586

13. MAR00920, EC 2.4.1.45
   ceramide pool + UDP-galactose -> D-galactosyl-N-acylsphingosine + H+ + UDP  (Golgi apparatus)
   Genes: UGT8
   Evidence: PMID 9125199, 423891, 423891, 423891, 9125199, 9125199 Closed in the default model.

14. MAR00925, EC 2.4.1.-
   D-galactosyl-N-acylsphingosine + UDP-galactose -> digalactosylceramide + H+ + UDP  (Golgi apparatus)
   Genes: GLT8D1 or B4GALT7 or PIGV or PIGB or POMGNT1 or B4GALT1 or UGGT2 or GALNTL5 or GALNT7 or B4GALT2 or A4GNT or B4GALT6 or PIGZ or GLT8D2 or B4GALT4 or GCNT7 or STT3A or UGGT1 or B4GALNT3 or PIGM or OGT or GBGT1 or B3GNT7 or B4GALT5 or B4GALT3 or B3GALT2 or B3GALNT2 or POGLUT1 or STT3B or B4GALNT2 or MGAT5B or B3GNT2 or B3GALT1 or FUT9 or POFUT3 or QTGAL or B3GNT4 or B3GNT5 or B3GNT8 or B3GNT3 or FUT7 or B4GALNT4 or B3GALT5 or B3GLCT or ALG1L1P or FUT4 or POFUT4 or B3GNT6 or GLT6D1 or MGAT4D or B3GNT9 or ALG1L2
   Evidence: PMID 7930586, 7930586, 7930586 Closed in the default model.

15. MAR00921, EC 2.4.1.45
   ceramide pool + UDP-galactose -> D-galactosyl-N-acylsphingosine + H+ + UDP  (endoplasmic reticulum)
   Genes: UGT8
   Evidence: PMID 9125199, 423891, 423891, 423891, 9125199, 9125199 Closed in the default model.

16. MAR00926, EC 2.4.1.-
   glucosylceramide pool + UDP-galactose -> H+ + LacCer pool + UDP  (cytosol)
   Genes: GLT8D1 or B4GALT7 or PIGV or PIGB or POMGNT1 or B4GALT1 or UGGT2 or GALNTL5 or GALNT7 or B4GALT2 or A4GNT or B4GALT6 or PIGZ or GLT8D2 or B4GALT4 or GCNT7 or STT3A or UGGT1 or B4GALNT3 or PIGM or OGT or GBGT1 or B3GNT7 or B4GALT5 or B4GALT3 or B3GALT2 or B3GALNT2 or POGLUT1 or STT3B or B4GALNT2 or MGAT5B or B3GNT2 or B3GALT1 or FUT9 or POFUT3 or QTGAL or B3GNT4 or B3GNT5 or B3GNT8 or B3GNT3 or FUT7 or B4GALNT4 or B3GALT5 or B3GLCT or ALG1L1P or FUT4 or POFUT4 or B3GNT6 or GLT6D1 or MGAT4D or B3GNT9 or ALG1L2
   Evidence: PMID 11172001, 11172001, 11172001 Closed in the default model.

17. N-Acylsphingosine Galactosyltransferase (MAR03248), EC 2.4.1.47
   UDP-galactose + ceramide pool -> H+ + UDP + D-galactosyl-N-acylsphingosine  (extracellular)
   Evidence: PMID 423891, 9125199 Closed in the default model.

18. N-Acylsphingosine Galactosyltransferase (MAR03249), EC 2.4.1.47
   UDP-galactose + ceramide pool -> H+ + UDP + D-galactosyl-N-acylsphingosine  (nucleus)
   Evidence: PMID 423891, 9125199 Closed in the default model.

19. MAR00790, EC 3.1.6.8
   H2O + sulfatide -> D-galactosyl-N-acylsphingosine + H+ + sulfate  (lysosome)
   Genes: ARSD or ARSA or ARSL Closed in the default model.

20. MAR00792, EC 2.8.2.11
   D-galactosyl-N-acylsphingosine + PAPS -> H+ + PAP + sulfatide  (lysosome)
   Genes: GAL3ST1 Closed in the default model.

21. MAR00793, EC 3.2.1.46
   D-galactosyl-N-acylsphingosine + H2O -> ceramide pool + glucose  (lysosome)
   Genes: GALC

Genes: GBA1, SAPCD1, ARSD, ARSA, ARSL, GAL3ST1, GALC, STS, SMPD3, SMPD2, SMPD4, SMPD1, ENPP7, HEXB, HEXD, HEXA, NEU2, NEU3, NEU4, NEU1, LCT, GLB1L, GLB1, TMPPE, GM2A, UGT8, GLT8D1, B4GALT7, PIGV, PIGB, POMGNT1, B4GALT1, UGGT2, GALNTL5, GALNT7, B4GALT2, A4GNT, B4GALT6, PIGZ, GLT8D2, B4GALT4, GCNT7, STT3A, UGGT1, B4GALNT3, PIGM, OGT, GBGT1, B3GNT7, B4GALT5, B4GALT3, B3GALT2, B3GALNT2, POGLUT1, STT3B, B4GALNT2, MGAT5B, B3GNT2, B3GALT1, FUT9, POFUT3, QTGAL, B3GNT4, B3GNT5, B3GNT8, B3GNT3, FUT7, B4GALNT4, B3GALT5, B3GLCT, ALG1L1P, FUT4, POFUT4, B3GNT6, GLT6D1, MGAT4D, B3GNT9, ALG1L2